Gut microbiome atlas model msp_0301: Purine metabolism
Organism: Faecalibacterium prausnitzii 1 (metagenomic species pangenome msp_0301)
56 reactions.
The model file names no subsystems; reactions are grouped by the subsystem or pathway that their identifiers have in BiGG, VMH, KEGG or MetaCyc, so a group may be only a fragment of its pathway.

1. ATP phosphohydrolase (protein-secreting) (rxn00062), EC 3.6.1.3, 3.6.1.5, 3.6.1.8, 3.6.1.15, 3.6.3.1, 3.6.3.2, 3.6.3.3, 3.6.3.4, 3.6.3.5, 3.6.3.6, 3.6.3.7, 3.6.3.8, 3.6.3.9, 3.6.3.10, 3.6.3.11, 3.6.3.12, 3.6.3.14, 3.6.3.15, 3.6.3.16, 3.6.3.17, 3.6.3.18, 3.6.3.19, 3.6.3.20, 3.6.3.21, 3.6.3.22, 3.6.3.23, 3.6.3.24, 3.6.3.25, 3.6.3.26, 3.6.3.27, 3.6.3.28, 3.6.3.29, 3.6.3.30, 3.6.3.31, 3.6.3.32, 3.6.3.33, 3.6.3.34, 3.6.3.35, 3.6.3.36, 3.6.3.37, 3.6.3.38, 3.6.3.39, 3.6.3.40, 3.6.3.41, 3.6.3.42, 3.6.3.43, 3.6.3.44, 3.6.3.46, 3.6.3.47, 3.6.3.48, 3.6.3.49, 3.6.3.50, 3.6.3.51, 3.6.3.52, 3.6.3.53, 3.6.4.1, 3.6.4.2, 3.6.4.3, 3.6.4.4, 3.6.4.5, 3.6.4.6, 3.6.4.7, 3.6.4.8, 3.6.4.9, 3.6.4.10, 3.6.4.11, 3.6.1.-
   H2O + ATP => ADP + Phosphate + H+  (cytosol)

2. ATP:AMP phosphotransferase (rxn00097), EC 2.7.4.3
   ATP + AMP <=> 2 ADP  (cytosol)

3. AMP phosphoribohydrolase (rxn00131), EC 3.2.2.4
   H2O + AMP <=> ribose-5-phosphate + Adenine  (cytosol)

4. AMP:pyrophosphate phosphoribosyltransferase (rxn00139), EC 2.4.2.7, 2.4.2.8
   PRPP + Adenine => PPi + AMP  (cytosol)

5. Adenosine ribohydrolase (rxn00927), EC 3.2.2.1, 3.2.2.7, 3.2.2.8
   H2O + Adenosine <=> D-Ribose + Adenine  (cytosol)

6. Guanosine ribohydrolase (rxn01226), EC 3.2.2.1, 3.2.2.8
   H2O + Guanosine <=> D-Ribose + Guanine  (cytosol)

7. Inosine ribohydrolase (rxn01299), EC 3.2.2.1, 3.2.2.2, 3.2.2.8
   H2O + Inosine <=> D-Ribose + HYXN  (cytosol)

8. Xanthosine ribohydrolase (rxn01545), EC 3.2.2.1, 3.2.2.8
   H2O + Xanthosine <=> D-Ribose + XAN  (cytosol)

9. Xanthine:NAD+ oxidoreductase (rxn01297), EC 1.17.1.4, 1.1.1.204
   H2O + NAD + HYXN <=> NADH + H+ + XAN  (cytosol)

10. xanthine:NAD+ oxidoreductase (rxn01522), EC 1.17.1.4, 1.1.1.204
   H2O + NAD + XAN => NADH + H+ + Urate  (cytosol)

11. XMP:pyrophosphate phosphoribosyltransferase (rxn01544), EC 2.4.2.22, 2.4.2.8
   PRPP + XAN => PPi + XMP  (cytosol)

12. IMP:NAD+ oxidoreductase (rxn00834), EC 1.1.1.205
   H2O + NAD + IMP <=> NADH + H+ + XMP  (cytosol)

13. Xanthosine-5'-phosphate:ammonia ligase (AMP-forming) (rxn00916), EC 6.3.4.1, 6.3.5.2
   ATP + NH3 + XMP <=> PPi + AMP + H+ + GMP  (cytosol)

14. ATP:(d)GMP phosphotransferase (rxn00239), EC 2.7.4.8
   ATP + GMP <=> ADP + GDP  (cytosol)

15. Guanosine 5'-monophosphate phosphohydrolase (rxn00913), EC 3.1.3.5, 3.1.3.5
   H2O + GMP => Phosphate + H+ + Guanosine  (cytosol)

16. guanosine:orthophosphate ribosyltransferase (rxn01548), EC 2.4.2.1, 2.4.2.15
   Phosphate + H+ + Guanosine <=> Guanine + Ribose 1-phosphate  (cytosol)

17. GMP:pyrophosphate phosphoribosyltransferase (rxn00915), EC 2.4.2.7, 2.4.2.8, 2.4.2.22
   PRPP + Guanine => PPi + GMP  (cytosol)

18. Deoxyguanosine:orthophosphate ribosyltransferase (rxn01446), EC 2.4.2.1, 2.4.2.4
   Phosphate + H+ + Deoxyguanosine <=> Guanine + deoxyribose-1-phosphate  (cytosol)

19. Deoxyadenosine:orthophosphate ribosyltransferase (rxn01859), EC 2.4.2.1, 2.4.2.4
   Phosphate + H+ + Deoxyadenosine <=> Adenine + deoxyribose-1-phosphate  (cytosol)

20. Adenosine:orthophosphate ribosyltransferase (rxn01138), EC 2.4.2.1
   Phosphate + H+ + Adenosine <=> Adenine + Ribose 1-phosphate  (cytosol)

21. inosine:orthophosphate ribosyltransferase (rxn01358), EC 2.4.2.1, 2.4.2.15
   Phosphate + H+ + Inosine <=> HYXN + Ribose 1-phosphate  (cytosol)

22. IMP:pyrophosphate phosphoribosyltransferase (rxn00836), EC 2.4.2.8
   PRPP + HYXN => PPi + IMP  (cytosol)

23. Inosine 5'-monophosphate phosphohydrolase (rxn00831), EC 3.1.3.5, 3.1.3.5
   H2O + IMP => Phosphate + H+ + Inosine  (cytosol)

24. IMP 1,2-hydrolase (decyclizing) (rxn00832), EC 3.5.4.10
   H2O + IMP <=> FAICAR  (cytosol)

25. IMP:L-aspartate ligase (GDP-forming) (rxn00838), EC 6.3.4.4
   GTP + L-Aspartate + IMP <=> Phosphate + GDP + 2 H+ + Adenylosuccinate  (cytosol)

26. N6-(1,2-Dicarboxyethyl)AMP AMP-lyase (rxn00800), EC 4.3.2.2
   Adenylosuccinate <=> AMP + Fumarate  (cytosol)

27. 1-(5'-Phosphoribosyl)-5-amino-4-(N-succinocarboxamide)-imidazole (rxn03136), EC 4.3.2.2
   SAICAR <=> Fumarate + AICAR  (cytosol)

28. 10-Formyltetrahydrofolate:5'-phosphoribosyl-5-amino-4- (rxn03137), EC 2.1.2.3
   10-Formyltetrahydrofolate + AICAR => Tetrahydrofolate + FAICAR  (cytosol)

29. Deoxyinosine:orthophosphate ribosyltransferase (rxn01985), EC 2.4.2.1, 2.4.2.4
   Phosphate + H+ + Deoxyinosine <=> HYXN + deoxyribose-1-phosphate  (cytosol)

30. Xanthosine:orthophosphate ribosyltransferase (rxn01649), EC 2.4.2.1
   Phosphate + H+ + Xanthosine <=> XAN + Ribose 1-phosphate  (cytosol)

31. Xanthosine-5'-phosphate:L-glutamine amido-ligase (AMP-forming) (rxn00917), EC 6.3.5.2
   H2O + ATP + L-Glutamine + XMP => PPi + AMP + L-Glutamate + H+ + GMP  (cytosol)

32. Xanthosine 5'-phosphate phosphohydrolase (rxn01961), EC 3.1.3.5, 3.1.3.5
   H2O + XMP => Phosphate + H+ + Xanthosine  (cytosol)

33. Adenosine 5'-monophosphate phosphohydrolase (rxn00132), EC 3.1.3.5, 3.1.3.5
   H2O + AMP => Phosphate + H+ + Adenosine  (cytosol)

34. Guanosine 5'-triphosphate pyrophosphohydrolase (rxn00301), EC 3.6.1.8, 3.6.1.19
   H2O + GTP => PPi + GMP  (cytosol)

35. ATP:GTP 3'-pyrophosphotransferase (rxn00303), EC 2.7.6.5
   ATP + GTP => AMP + Guanosine 5'-triphosphate,3'-diphosphate  (cytosol)

36. Guanosine 3'-diphosphate 5'-triphosphate 5'-phosphohydrolase (rxn02449), EC 3.6.1.11, 3.6.1.40
   H2O + Guanosine 5'-triphosphate,3'-diphosphate => Phosphate + H+ + Guanosine 3',5'-bis(diphosphate)  (cytosol)

37. GTP:pyruvate O2-phosphotransferase (rxn00304), EC 2.7.1.40
   GDP + Phosphoenolpyruvate => Pyruvate + GTP  (cytosol)

38. Inosine 5'-triphosphate pyrophosphohydrolase (rxn00514), EC 3.6.1.8, 3.6.1.19
   H2O + ITP => PPi + IMP  (cytosol)

39. (-)-Ureidoglycolate urea-lyase (rxn00562), EC 4.3.2.3
   Ureidoglycolate => Glyoxalate + Urea  (cytosol)

40. ADPribose ribophosphohydrolase (rxn00775), EC 3.6.1.13
   H2O + ADPribose => AMP + ribose-5-phosphate  (cytosol)

41. 5-Phosphoribosylamine:pyrophosphate phosphoribosyltransferase (rxn00790), EC 2.4.2.14
   H2O + L-Glutamine + PRPP => PPi + L-Glutamate + 5-Phosphoribosylamine  (cytosol)

42. 5-Phospho-D-ribosylamine:glycine ligase (ADP-forming) (rxn02895), EC 6.3.4.13
   ATP + Glycine + 5-Phosphoribosylamine => ADP + Phosphate + H+ + GAR  (cytosol)

43. 10-Formyltetrahydrofolate:5'-phosphoribosylglycinamide (rxn03004), EC 2.1.2.2
   10-Formyltetrahydrofolate + GAR => H+ + Tetrahydrofolate + N-Formyl-GAR  (cytosol)

44. 5'-Phosphoribosylformylglycinamide:L-glutamine amido-ligase (rxn03084), EC 6.3.5.3
   H2O + ATP + L-Glutamine + N-Formyl-GAR => ADP + Phosphate + L-Glutamate + H+ + 5'-Phosphoribosylformylglycinamidine  (cytosol)

45. 2-(Formamido)-N1-(5-phosphoribosyl)acetamidine cyclo-ligase (rxn02937), EC 6.3.3.1
   ATP + 5'-Phosphoribosylformylglycinamidine <=> ADP + Phosphate + H+ + AIR  (cytosol)

46. XTP pyrophosphohydrolase (rxn01962), EC 3.6.1.19
   H2O + XTP => PPi + XMP  (cytosol)

47. 2'-Deoxyinosine-5'-triphosphate pyrophosphohydrolase (rxn02518), EC 3.6.1.19
   H2O + dITP => PPi + dIMP  (cytosol)

48. 1-(5'-Phosphoribosyl)-5-amino-4-imidazolecarboxamide:pyrophosphate (rxn03039), EC 2.4.2.7
   PRPP + 5-Amino-4-imidazolecarboxyamide => PPi + AICAR  (cytosol)

49. 1-(5-Phosphoribosyl)-5-amino-4-carboxyimidazole:L-aspartate ligase (rxn03147), EC 6.3.2.6
   ATP + L-Aspartate + 5'-Phosphoribosyl-4-carboxy-5-aminoimidazole => ADP + Phosphate + 2 H+ + SAICAR  (cytosol)

50. 5-carboxyamino-1-(5-phospho-D-ribosyl)imidazole carboxymutase (rxn05115), EC 5.4.99.18
   5'-Phosphoribosyl-4-carboxy-5-aminoimidazole => H+ + 5-phosphoribosyl-5-carboxyaminoimidazole  (cytosol)

51. Ribonucleotide reductase: GTP (rxn05234), EC 1.17.4.2
   GTP + trdrd => H2O + dGTP + trdox  (cytosol)

52. 2'-Deoxyguanosine 5'-triphosphate pyrophosphohydrolase (rxn01351), EC 3.6.1.19
   H2O + dGTP => PPi + dGMP  (cytosol)

53. 2'-Deoxyguanosine 5'-monophosphate phosphohydrolase (rxn01445), EC 3.1.3.5, 3.1.3.5
   H2O + dGMP => Phosphate + H+ + Deoxyguanosine  (cytosol)

54. dGTP triphosphohydrolase (rxn01352), EC 3.1.5.1
   H+ + Deoxyguanosine + Triphosphate => H2O + dGTP  (cytosol)

55. ATP:(d)GMP phosphotransferase (rxn01509), EC 2.7.4.12, 2.7.4.8
   ATP + dGMP <=> ADP + dGDP  (cytosol)

56. dATP:pyruvate O2-phosphotransferase (rxn01354), EC 2.7.1.40
   Phosphoenolpyruvate + dGDP => Pyruvate + dGTP  (cytosol)